One subsystem of Path2Models BMID000000141030, a genome-scale metabolic model of Mycoplasma gallisepticum (strain R(low / passage 15 / clone 2)): 4 reactions and 3 genes.
The model assigns no subsystems; reactions are grouped by the KEGG pathway of their KEGG reaction, so a group may be only a fragment of its pathway. Arrows are two-way because the pipeline did not curate directions.

- beta-D-fructofuranose 6-phosphate(2-) <=> alpha-D-glucose 6-phosphate(2-) in the intracellular. alpha-D-Glucose 6-phosphate ketol-isomerase (EC 5.3.1.9), encoded by MGA_0457. KEGG R02740.
- beta-D-glucose 1-phosphate(2-) <=> beta-D-glucose 6-phosphate(2-) in the intracellular. beta-D-Glucose 1-phosphate 1,6-phosphomutase (EC 5.4.2.6), encoded by MGA_1263. KEGG R02728.
- 2 H(+) + alpha,alpha-trehalose 6-phosphate(2-) + Protein histidine <=> alpha,alpha-trehalose + Protein N(pi)-phospho-L-histidine in the intracellular. R02780 (EC 2.7.1.69), encoded by MGA_0855. KEGG R02780, R06229.
- 2 H(+) + maltose 6'-phosphate(2-) + Protein histidine <=> maltose + Protein N(pi)-phospho-L-histidine in the intracellular. Protein-N(pai)-phosphohistidine:sugar N(pai)-phosphotransferase (EC 2.7.1.69), encoded by MGA_0855. KEGG R04111, R06236.

Subsystem: Starch and sucrose metabolism